One subsystem of MAG1 (Sahak212/metabolic_models), a genome-scale metabolic model of an organism or community that the file does not name: 12 reactions and 4 genes.

1. D-Fructose-1,6-bisphosphate 1-phosphohydrolase, EC 3.1.3.11
   H2O + D-fructose-1,6-bisphosphate → Phosphate + D-fructose-6-phosphate  (cytosol)
   Genes: gnl_Prokka_MAG1_2_376314_375229

2. D-ribose-5-phosphate aldose-ketose-isomerase, EC 5.3.1.6
   ribose-5-phosphate ⇌ D-Ribulose5-phosphate  (cytosol)
   Genes: gnl_Prokka_MAG1_2_2033501_2032869

3. D-ribose-5-phosphate aldose-ketose-isomerase, EC 5.3.1.6
   alpha-D-Ribose 5-phosphate ⇌ D-Ribulose5-phosphate  (cytosol)
   Genes: gnl_Prokka_MAG1_2_2033501_2032869

4. D-fructose-1,6-bisphosphate D-glyceraldehyde-3-phosphate-lyase (glycerone-phosphate-forming), EC 4.1.2.13, 4.1.2.7
   D-fructose-1,6-bisphosphate ⇌ Glycerone-phosphate + Glyceraldehyde3-phosphate  (cytosol)
   Genes: gnl_Prokka_MAG1_2_376314_375229

5. D-glyceraldehyde-3-phosphate aldose-ketose-isomerase, EC 5.3.1.1
   Glyceraldehyde3-phosphate ⇌ Glycerone-phosphate  (cytosol)
   Genes: gnl_Prokka_MAG1_2_302238_302903

6. Sedoheptulose 1,7-bisphosphate D-glyceraldehyde-3-phosphate-lyase, EC 4.1.2.13, 4.1.2.7
   Sedoheptulose 1,7-bisphosphate ⇌ Glycerone-phosphate + D-Erythrose4-phosphate  (cytosol)
   Genes: gnl_Prokka_MAG1_2_376314_375229

7. D-Fructose 1-phosphate D-glyceraldehyde-3-phosphate-lyase, EC 4.1.2.13, 4.1.2.7
   D-fructose-1-phosphate ⇌ Glycerone-phosphate + D-Glyceraldehyde  (cytosol)
   Genes: gnl_Prokka_MAG1_2_376314_375229

8. beta-D-fructose-1,6-bisphosphate D-glyceraldehyde-3-phosphate-lyase (glycerone-phosphate-forming), EC 4.1.2.13, 4.1.2.7
   1,6-di-O-phosphonato-beta-D-fructofuranose ⇌ Glycerone-phosphate + Glyceraldehyde3-phosphate  (cytosol)
   Genes: gnl_Prokka_MAG1_2_376314_375229

9. D-Glyceraldehyde-3-phosphate:NAD+ oxidoreductase(phosphorylating), EC 1.2.1.12
   Phosphate + NAD + Glyceraldehyde3-phosphate ⇌ H+ + NADH + 1,3-Bisphospho-D-glycerate  (cytosol)

10. ATP:3-phospho-D-glycerate 1-phosphotransferase, EC 2.7.2.3
   ATP + 3-Phosphoglycerate ⇌ ADP + 1,3-Bisphospho-D-glycerate  (cytosol)
   Genes: gnl_Prokka_MAG1_2_647412_646201

11. beta-D-Fructose 1,6-bisphosphate 1-phosphohydrolase, EC 3.1.3.11
   H2O + 1,6-di-O-phosphonato-beta-D-fructofuranose → Phosphate + 6-O-phosphonato-beta-D-fructofuranose  (cytosol)
   Genes: gnl_Prokka_MAG1_2_376314_375229

12. Fructose-bisphosphatase, EC 3.1.3.11
   H2O + 1,6-di-O-phosphonato-beta-D-fructofuranose → Phosphate + D-fructose-6-phosphate  (cytosol)
   Genes: gnl_Prokka_MAG1_2_376314_375229

Subsystem: formaldehyde assimilation III (dihydroxyacetone cycle)